Purine metabolism in Arabidopsis thaliana
Subsystem of Model Exported from COBRA Toolbox (emilpaulitz/PCM), a genome-scale metabolic model of Arabidopsis thaliana. It holds 32 reactions and 54 genes.

1. 1-(5'-phosphoribosyl)-5-amino-4-(N-succinocarboxamide)-imidazole AMP-lyase, EC 4.3.2.2
   (2S)-2-[5-amino-1-(5-O-phosphonato-beta-D-ribosyl)imidazole-4-carboxamido]succinate → Fumarate + 5-amino-1-(5-phospho-D-ribosyl)imidazole-4-carboxamide  (chloroplast)

2. formate:N1-(5-phospho-beta-D-ribosyl)glycinamide ligase (ADP-forming), EC 6.3.1.21
   Adenosine 5-triphosphate + Formate + 5-phosphoribosylglycineamide → Adenosine 5-diphosphate + Orthophosphate + H+, proton + 5-phosphoribosyl-formylglycinamide  (chloroplast)
   Genes: GRMZM2G155626_T01.CDS
   Note: Evidence and GPR from Uniprot or BRENDA

3. ATP:AMP phosphotransferase, EC 2.7.4.3
   Adenosine 5-triphosphate + Adenosine 5-monophosphate ⇌ 2 Adenosine 5-diphosphate  (chloroplast)
   Genes: KIW84_010529

4. ATP:IDP phosphotransferase, EC 2.7.4.6
   Adenosine 5-triphosphate + H+, proton + IDP ⇌ Adenosine 5-diphosphate + ITP  (chloroplast)
   Genes: KIW84_041998 or KIW84_070730

5. ATP:GMP phosphotransferase, EC 2.7.4.8
   Adenosine 5-triphosphate + GMP ⇌ Adenosine 5-diphosphate + Guanosine diphosphate + 2 H+, proton  (chloroplast)
   Genes: AT3G06200
   Note: Imported from aragem model, gpr from Uniprot

6. 2'-deoxyadenosine 5'-diphosphate:oxidized-thioredoxin 2'-oxidoreductase, EC 1.17.4.1
   Adenosine 5-diphosphate + Thioredoxin → H2O, water + dADP + Thioredoxin disulfide  (chloroplast)
   Note: Evidence and GPR from Uniprot or BRENDA

7. 5-phosphoribosylamine:diphosphate phospho-alpha-D-ribosyltransferase (glutamate-amidating), EC 2.4.2.14
   Diphosphate, Pyrophosphate + Glutamate + 5-phospho-beta-D-ribosylaminium ⇌ H2O, water + Glutamine + 5-Phosphoribosyl 1-pyrophosphate  (chloroplast)
   Genes: KIW84_050105 or KIW84_074160 or lcl_JAMSHJ010000005.1_prot_KAI5402360.1_153

8. IMP 1,2-hydrolase (decyclizing), EC 3.5.4.10
   H2O, water + Inosine 5-Monophosphate ⇌ 5-Formamidoimidazole-4-carboxamide ribotide  (chloroplast)
   Genes: KIW84_055163 or KIW84_056180 or lcl_JAMSHJ010000005.1_prot_KAI5409622.1_7415 or lcl_JAMSHJ010000005.1_prot_KAI5410934.1_8727 or lcl_JAMSHJ010000005.1_prot_KAI5410935.1_8728

9. ATP pyrophosphohydrolase, EC 3.1.4.1, 3.6.1.8, 3.6.1.9
   H2O, water + Adenosine 5-triphosphate → Diphosphate, Pyrophosphate + Adenosine 5-monophosphate + H+, proton  (chloroplast)

10. AMP:diphosphate phospho-D-ribosyltransferase, EC 2.4.2.7
   Diphosphate, Pyrophosphate + Adenosine 5-monophosphate ⇌ 5-Phosphoribosyl 1-pyrophosphate + Adenine  (chloroplast)
   Genes: APT1

11. adenosine 5'-monophosphate phosphohydrolase, EC 3.1.3.5
   H2O, water + Adenosine 5-monophosphate → Orthophosphate + Adenosine  (chloroplast)
   Genes: GRMZM2G044819_T01.CDS or GRMZM2G044819_T02.CDS or GRMZM2G044819_T03.CDS
   Note: Evidence and GPR from Uniprot or BRENDA

12. ATP:adenosine 5'-phosphotransferase, EC 2.7.1.20
   Adenosine 5-triphosphate + Adenosine → Adenosine 5-diphosphate + Adenosine 5-monophosphate + H+, proton  (chloroplast)
   Genes: GRMZM2G144245_T01.CDS or GRMZM2G051842_T01.CDS or GRMZM2G171400_T01.CDS or GRMZM2G473104_T01.CDS or GRMZM2G072091_T01.CDS or GRMZM2G121128_T01.CDS or GRMZM2G051842_T02.CDS
   Note: Evidence and GPR from Uniprot or BRENDA

13. AMP aminohydrolase, EC 3.5.4.17, 3.5.4.6
   H2O, water + Adenosine 5-monophosphate + H+, proton → Ammonia + Inosine 5-Monophosphate  (chloroplast)
   Genes: Potri.006G102000 or Potri.016G119300 or Potri.010G034800
   Note: Evidence and GPR from Uniprot or BRENDA

14. IMP_L-Aspartate ligase, EC 6.3.4.4
   Guanosine triphosphate + Aspartate + Inosine 5-Monophosphate → Orthophosphate + Guanosine diphosphate + 2 H+, proton + adenylo-succinate  (chloroplast)
   Genes: KIW84_032441 or lcl_JAMSHJ010000003.1_prot_KAI5427013.1_3403

15. 1-(5-phospho-D-ribosyl)-5-amino-4-imidazolecarboxylate carboxy-lyase, EC 4.1.1.21
   H+, proton + 5-amino-1-(5-phosphonato-D-ribosyl)imidazolium-4-carboxylate ⇌ CO2, carbon dioxide + 5-Aminoimidazole ribonucleotide  (chloroplast)
   Genes: KIW84_063914

16. ATP:adenylylsulfate 3'-phosphotransferase, EC 2.7.1.25
   Adenosine 5-triphosphate + 3 H+, proton + Adenosine 5-phosphosulfate → Adenosine 5-diphosphate + 3'-Phosphoadenylyl sulfate  (chloroplast)
   Genes: APK or APK4 or AKN2
   Note: Imported from aragem model, gpr from Uniprot

17. ATP:dGDP phosphotransferase, EC 2.7.4.6
   Adenosine 5-triphosphate + H+, proton + dGDP → Adenosine 5-diphosphate + dGTP  (chloroplast)
   Genes: NDPK3 or NDPK2 or AT4G23900

18. D-Ribose 1,5-phosphomutase, EC 5.4.2.2
   alpha-D-Ribose 1-phosphate ⇌ 2 H+, proton + D-Ribose 5-phosphate  (chloroplast)
   Genes: PGM

19. 2'-deoxyguanosine 5'-diphosphate:oxidized-thioredoxin 2'-oxidoreductase, EC 1.17.4.1
   Guanosine diphosphate + 3 H+, proton + Thioredoxin → H2O, water + dGDP + Thioredoxin disulfide  (chloroplast)
   Note: Evidence and GPR from Uniprot or BRENDA

20. GTP phosphohydrolase, EC 3.6.1.5, 3.6.5.1, 3.6.5.2, 3.6.5.3
   H2O, water + Guanosine triphosphate → Orthophosphate + Guanosine diphosphate + H+, proton  (chloroplast)
   Genes: OtCpg00250
   Note: Imported from aragem model, gpr from Uniprot

21. guanosine-3',5'-bis(diphosphate) 3'-diphosphohydrolase, EC 3.1.7.2
   H2O, water + Guanosine 3',5'-bis(diphosphate) ⇌ Diphosphate, Pyrophosphate + Guanosine diphosphate + H+, proton  (chloroplast)
   Genes: GRMZM2G086714_T01.CDS or GRMZM2G106931_T01.CDS
   Note: Evidence and GPR from Uniprot or BRENDA

22. IMP:NAD+ oxidoreductase, EC 1.1.1.205
   H2O, water + NAD+ + H+, proton + Inosine 5-Monophosphate ⇌ NADH + Xanthosine 5'-phosphate  (chloroplast)
   Genes: GRMZM2G035042_T01.CDS
   Note: Evidence and GPR from Uniprot or BRENDA

23. xanthosine-5'-phosphate:L-glutamine amido-ligase (AMP-forming), EC 6.3.5.2
   H2O, water + Adenosine 5-triphosphate + Glutamine + Xanthosine 5'-phosphate → Diphosphate, Pyrophosphate + Adenosine 5-monophosphate + Glutamate + 2 H+, proton + GMP  (chloroplast)
   Genes: GRMZM2G029573_T02.CDS or GRMZM2G029573_T03.CDS or GRMZM2G029573_T04.CDS or GRMZM2G147450_T03.CDS or GRMZM2G147450_T01.CDS or GRMZM2G147450_T02.CDS or GRMZM2G029573_T01.CDS
   Note: Evidence and GPR from Uniprot or BRENDA

24. ATP:guanosine 5'-phosphotransferase, EC 2.7.1.73
   Adenosine 5-triphosphate + H+, proton + Guanosine → Adenosine 5-diphosphate + GMP  (chloroplast)
   Note: Evidence and GPR from Uniprot or BRENDA

25. guanosine 5'-monophosphate phosphohydrolase, EC 3.1.3.5
   H2O, water + GMP → Orthophosphate + 2 H+, proton + Guanosine  (chloroplast)
   Genes: GRMZM2G044819_T01.CDS or GRMZM2G044819_T02.CDS or GRMZM2G044819_T03.CDS
   Note: Evidence and GPR from Uniprot or BRENDA

26. xanthosine-5'-phosphate:ammonia ligase (AMP-forming), EC 6.3.5.2
   Adenosine 5-triphosphate + Ammonia + Xanthosine 5'-phosphate → Diphosphate, Pyrophosphate + Adenosine 5-monophosphate + 2 H+, proton + GMP  (chloroplast)
   Note: Evidence and GPR from Uniprot or BRENDA

27. ATP:GDP phosphotransferase, EC 2.7.4.6
   Adenosine 5-triphosphate + Guanosine diphosphate → Adenosine 5-diphosphate + Guanosine triphosphate  (chloroplast)
   Genes: KIW84_041998 or KIW84_070730

28. ATP:GTP 3'-diphosphotransferase, EC 2.7.6.5
   Adenosine 5-triphosphate + Guanosine triphosphate → Adenosine 5-monophosphate + Guanosine 3'-diphosphate 5'-triphosphate  (chloroplast)
   Genes: RSH3 or CRSH or RSH2 or RSH1
   Note: Imported from aragem model, gpr from Uniprot

29. ADP-ribose ribophosphohydrolase, EC 3.6.1.13, 3.6.1.21, 3.6.1.53
   H2O, water + ADP-ribose → Adenosine 5-monophosphate + 4 H+, proton + D-Ribose 5-phosphate  (chloroplast)
   Genes: NUDX23 or NUDX14
   Note: Imported from aragem model, gpr from Uniprot

30. rxn01375, EC 3.6.1.21
   H2O, water + ADP-ribose → Adenosine 5-monophosphate + 2 H+, proton + alpha-D-Ribose 1-phosphate  (chloroplast)
   Genes: NUDX14
   Note: Imported from aragem model, gpr from Uniprot

31. N6-(1,2-dicarboxyethyl)AMP AMP-lyase (fumarate-forming), EC 4.3.2.2
   adenylo-succinate → Adenosine 5-monophosphate + Fumarate  (chloroplast)

32. ATP:dADP phosphotransferase, EC 2.7.4.6
   Adenosine 5-triphosphate + dADP → Adenosine 5-diphosphate + dATP  (chloroplast)
   Genes: KIW84_041998 or KIW84_070730